Methionine and cysteine metabolism in Streptococcus pneumoniae GA62331
Subsystem of AGORA2 Streptococcus pneumoniae GA62331, a genome-scale metabolic model of Streptococcus pneumoniae GA62331, version 2.01. It holds 20 reactions and 22 genes.

1. Methyltransferase (5MTHCYST), EC 2.1.1.-
   5 Methyltetrahydropteroyltri L glutamate + S-Adenosyl-L-homocysteine + H+ ⇌ S-Adenosyl-L-methionine + Tetrahydropteroyltri L glutamate  (cytosol)
   Genes: CN35_RS06355

2. S-adenosylhomocysteine nucleosidase reversible (AHCYSNS_r), EC 3.2.2.9
   S-Adenosyl-L-homocysteine + H2O ⇌ Adenine + S-Ribosyl-L-homocysteine  (cytosol)
   Genes: CN35_RS08220 and CN35_RS08220

3. S-ribosylhomocysteine cleavage enzyme (RHCCE), EC 4.4.1.21
   S-Ribosyl-L-homocysteine → 4,5-dihydroxy-2,3-pentanedione + L-homocysteine  (cytosol)
   Genes: CN35_RS05330

4. O-Acetyl-L-homoserine acetate-lyase (AHSERL3), EC 2.5.1.49
   O-Acetyl-L-homoserine + Reduced thioredoxin + thiosulfate(2-) ⇌ Acetate + H+ + L-homocysteine + Sulfite + Oxidized thioredoxin  (cytosol)
   Genes: CN35_RS09155 or CN35_RS15340

5. cysteine synthase (Thiosulfate) (CYSS3r), EC 2.5.1.47
   O-Acetyl-L-serine + Reduced thioredoxin + thiosulfate(2-) ⇌ Acetate + L-cysteine + H+ + Sulfite + Oxidized thioredoxin  (cytosol)
   Genes: CN35_RS14395

6. Cysteine Desulfhydrase (CYSDS), EC 4.4.1.1
   L-cysteine + H2O → Hydrogen sulfide + Ammonium + Pyruvate  (cytosol)
   Genes: CN35_RS06720

7. O-acetylhomoserine (thiol)-lyase (AHSERL2), EC 2.5.1.49
   O-Acetyl-L-homoserine + Hydrogen sulfide → Acetate + H+ + L-homocysteine  (cytosol)
   Genes: 1131630.3.1232.peg or 1131630.3.1233.peg

8. Cystathionine Beta-Synthase (CYSTS), EC 4.2.1.22
   L-homocysteine + L-serine → L-cystathionine + H2O  (cytosol)
   Genes: 1131630.3.2291_5.peg

9. cystathionine b-lyase (CYSTL), EC 4.4.1.8
   L-cystathionine + H2O → L-homocysteine + Ammonium + Pyruvate  (cytosol)
   Genes: 1131630.3.709_18.peg

10. 5 methyltetrahydropteroyltriglutamate homocysteine S methyltransferase (MTHPTGHM), EC 2.1.1.14
   5 Methyltetrahydropteroyltri L glutamate + L-homocysteine → L-methionine + Tetrahydropteroyltri L glutamate  (cytosol)
   Genes: 1131630.3.625_18.peg

11. Methionine Adenosyltransferase (METAT), EC 2.5.1.6
   ATP + H2O + L-methionine → S-Adenosyl-L-methionine + phosphate + Diphosphate  (cytosol)
   Genes: CN35_RS07145

12. L-methionine-S-oxide reductase, reversible (METSOXR1r), EC 1.8.4.13, 1.8.4.14
   L-Methionine Sulfoxide + Reduced thioredoxin ⇌ H2O + L-methionine + Oxidized thioredoxin  (cytosol)
   Genes: CN35_RS09765 or CN35_RS06655

13. O-succinylhomoserine lyase reversible (SHSL1r), EC 4.2.99.9
   L-cysteine + O-Succinyl-L-homoserine ⇌ L-cystathionine + H+ + Succinate  (cytosol)
   Genes: CN35_RS10460

14. cysteine synthase (CYSS), EC 2.5.1.47
   O-Acetyl-L-serine + Hydrogen sulfide → Acetate + L-cysteine + H+  (cytosol)
   Genes: 1131630.3.2291_5.peg

15. O-Acetyl-L-homoserine succinate-lyase (adding cysteine) (METB1), EC 2.5.1.48
   O-Acetyl-L-homoserine + L-cysteine → Acetate + L-cystathionine + H+  (cytosol)
   Genes: 1131630.3.1516.peg

16. O-succinylhomoserine lyase (H2S), irreversible (SHSL2), EC 4.2.99.9
   Hydrogen sulfide + O-Succinyl-L-homoserine → H+ + L-homocysteine + Succinate  (cytosol)
   Genes: CN35_RS15340 or CN35_RS09155

17. homoserine O-succinyltransferase (HSST), EC 2.3.1.46
   L-homoserine + Succinyl-CoA → CoA + O-Succinyl-L-homoserine  (cytosol)
   Genes: 1131630.3.1641.peg

18. O-succinylhomoserine lyase (elimination) (SHSL4)
   H2O + O-Succinyl-L-homoserine → 2-Oxobutanoate + H+ + Ammonium + Succinate  (cytosol)
   Genes: CN35_RS10460

19. Serine acetyltransferase (EC 2.3.1.30) (SERATi)
   Acetyl-CoA + L-serine → O-Acetyl-L-serine + CoA  (cytosol)
   Genes: 1131630.3.2170_3.peg or 1131630.3.628_1.peg

20. L-Serine Ammonia-Lyase Ec:4.3.1.17 (r0060)
   L-serine → Ammonium + Pyruvate  (cytosol)
   Genes: CN35_RS04155 and CN35_RS04160

Genes: CN35_RS06355, CN35_RS08220, 1131630.3.1232.peg, 1131630.3.1233.peg, CN35_RS09155, CN35_RS15340, CN35_RS06720, 1131630.3.2291_5.peg, CN35_RS14395, 1131630.3.709_18.peg, 1131630.3.1641.peg, CN35_RS07145, 1131630.3.1516.peg, CN35_RS09765, CN35_RS06655, 1131630.3.625_18.peg, CN35_RS05330, 1131630.3.2170_3.peg, 1131630.3.628_1.peg, CN35_RS10460, CN35_RS04155, CN35_RS04160